AGORA2 Escherichia coli 75: Pentose phosphate pathway
Organism: Escherichia coli 75
29 reactions and 40 genes.

1. 5-dehydro-D-gluconate reductase (5DGLCNR), EC 1.1.1.69
   5-Dehydro-D-gluconate + proton + Nicotinamide adenine dinucleotide phosphate - reduced <=> D-gluconate + Nicotinamide adenine dinucleotide phosphate  (cytosol)

2. gluconokinase (GNK), EC 2.7.1.12
   ATP + D-gluconate => 6-Phospho-D-gluconate + ADP + proton  (cytosol)
   Genes: (WP_000108330.1 or EC75_RS08775) or (EC75_RS08775 or WP_000108330.1)

3. 6-phosphogluconate dehydratase (EDD), EC 4.2.1.12
   6-Phospho-D-gluconate => 2-Dehydro-3-deoxy-D-gluconate 6-phosphate + Water  (cytosol)
   Genes: 752788.3.4223_2.peg

4. 2-dehydro-3-deoxy-phosphogluconate aldolase (EDA), EC 4.1.2.14
   2-Dehydro-3-deoxy-D-gluconate 6-phosphate => Glyceraldehyde 3-phosphate + Pyruvate  (cytosol)

5. 2-Deoxy-D-ribose-5-phosphate acetaldehyde-lyase (DRPAr), EC 4.1.2.4
   2-deoxy-D-ribose 5-phosphate(2-) <=> Acetaldehyde + Glyceraldehyde 3-phosphate  (cytosol)
   Genes: EC75_RS19350

6. Transaldolase (TALA), EC 2.2.1.2
   Glyceraldehyde 3-phosphate + Sedoheptulose 7-phosphate <=> D-Erythrose 4-phosphate + D-Fructose 6-phosphate  (cytosol)
   Genes: 752788.3.1501_41.peg or 752788.3.422_41.peg

7. Sedoheptulose 1,7-bisphosphate D-glyceraldehyde-3-phosphate-lyase (FBA3), EC 4.1.2.13
   Sedoheptulose 1,7-bisphosphate <=> Dihydroxyacetone phosphate + D-Erythrose 4-phosphate  (cytosol)
   Genes: EC75_RS12035 or EC75_RS16125 or WP_000440781.1

8. Transketolase (TKT2), EC 2.2.1.1
   D-Erythrose 4-phosphate + D-xylulose 5-phosphate(2-) <=> D-Fructose 6-phosphate + Glyceraldehyde 3-phosphate  (cytosol)
   Genes: 752788.3.1502_42.peg or 752788.3.1994_42.peg

9. D-xylulose-5-phosphate:thiamin diphosphate glycolaldehydetransferase (TDPGAT)
   proton + Thiamine diphosphate + D-xylulose 5-phosphate(2-) <=> alpha,beta-Dihydroxyethyl-ThDP + Glyceraldehyde 3-phosphate  (cytosol)
   Genes: WP_000006796.1

10. Transketolase (TKT1), EC 2.2.1.1
   alpha-D-Ribose 5-phosphate + D-xylulose 5-phosphate(2-) <=> Glyceraldehyde 3-phosphate + Sedoheptulose 7-phosphate  (cytosol)
   Genes: 752788.3.1502_42.peg or 752788.3.1994_42.peg

11. ATPSedoheptulose 7-phosphate 1-phosphotransferase (PFK_3), EC 2.7.1.11
   ATP + Sedoheptulose 7-phosphate => ADP + proton + Sedoheptulose 1,7-bisphosphate  (cytosol)
   Genes: EC75_RS18980

12. Phosphogluconate Dehydrogenase (GND), EC 1.1.1.351, 1.1.1.44
   6-Phospho-D-gluconate + Nicotinamide adenine dinucleotide phosphate => Carbon dioxide + Nicotinamide adenine dinucleotide phosphate - reduced + D-ribulose 5-phosphate(2-)  (cytosol)
   Genes: 752788.3.1091_18.peg

13. Ribulose 5-Phosphate 3-Epimerase (RPE), EC 5.1.3.1
   D-ribulose 5-phosphate(2-) <=> D-xylulose 5-phosphate(2-)  (cytosol)
   Genes: (EC75_RS09015 or WP_000816280.1) or (WP_001021401.1 or EC75_RS16355)

14. Ribose-5-Phosphate Isomerase (RPI), EC 5.3.1.6
   alpha-D-Ribose 5-phosphate <=> D-ribulose 5-phosphate(2-)  (cytosol)

15. Deoxyribokinase (DRBK), EC 2.7.1.15
   ATP + 2-deoxy-D-ribose => 2-deoxy-D-ribose 5-phosphate(2-) + ADP + proton  (cytosol)
   Genes: EC75_RS17350 or WP_000621656.1 or WP_001300603.1 or WP_000350265.1 or EC75_RS20745

16. 2-Deoxy-D-Ribose 1-Phosphate 1, 5-Phosphomutase Ec:5.4.2.7 (r0570)
   2-Deoxy-D-ribose 1-phosphate <=> 2-deoxy-D-ribose 5-phosphate(2-)  (cytosol)
   Genes: (WP_000090611.1 or EC75_RS19360 or WP_000816471.1) or EC75_RS18000

17. beta-D-Glucose-6-phosphateNADP+ 1-oxoreductase (G6PBDH), EC 1.1.1.49
   beta-D-glucose 6-phosphate + Nicotinamide adenine dinucleotide phosphate <=> 6-phospho-D-glucono-1,5-lactone + proton + Nicotinamide adenine dinucleotide phosphate - reduced  (cytosol)
   Genes: 752788.3.4224_46.peg

18. 6-Phosphogluconolactonase (PGL), EC 3.1.1.31
   6-phospho-D-glucono-1,5-lactone + Water => 6-Phospho-D-gluconate + proton  (cytosol)
   Genes: 752788.3.3398_32.peg

19. glucose 6-phosphate dehydrogenase (G6PDH2)
   D-Glucose 6-phosphate + Nicotinamide adenine dinucleotide phosphate => 6-phospho-D-glucono-1,5-lactone + proton + Nicotinamide adenine dinucleotide phosphate - reduced  (cytosol)
   Genes: 752788.3.4224_46.peg

20. Glucose dehydrogenase (ubiquinone-8 as acceptor), periplasmatic (GLCDepp)
   D-glucose [periplasm] + Water [periplasm] + Ubiquinone-8 [cytosol] => D-gluconate [periplasm] + proton [periplasm] + Ubiquinol-8 [cytosol]

21. D-glucose:ubiquinone oxidoreductase (GLUORi)
   D-glucose + Ubiquinone-8 => Gluconolactone + Ubiquinol-8  (cytosol)
   Genes: WP_001306211.1

22. ATP:Sedoheptulose 1-Phosphotransferase (HMR_9800), EC 2.7.1.3
   Sedoheptulose + ATP <=> Sedoheptulose 1-phosphate + ADP + proton  (cytosol)
   Genes: EC75_RS10560

23. L-idonate 5-dehydrogenase (IDOND), EC 1.1.1.264
   5-Dehydro-D-gluconate + proton + Nicotinamide adenine dinucleotide - reduced <=> L-Idonate + Nicotinamide adenine dinucleotide  (cytosol)

24. Phosphopentomutase (PPM), EC 5.4.2.-, 5.4.2.2, 5.4.2.7
   alpha-D-Ribose 1-phosphate <=> alpha-D-Ribose 5-phosphate  (cytosol)
   Genes: (EC75_RS19360 or WP_000090611.1 or WP_000816471.1) or (EC75_RS07895 or WP_000775794.1) or EC75_RS18000

25. Phosphoribosylpyrophosphate Synthetase (PRPPS), EC 2.7.6.1
   ATP + alpha-D-Ribose 5-phosphate <=> AMP + proton + 5-Phospho-alpha-D-ribose 1-diphosphate  (cytosol)
   Genes: EC75_RS07335 or WP_001298109.1

26. Ribokinase (RBK), EC 2.7.1.15
   ATP + D-ribose => ADP + proton + alpha-D-Ribose 5-phosphate  (cytosol)
   Genes: WP_001300603.1 or WP_000350265.1 or EC75_RS20745 or EC75_RS17350 or WP_000621656.1

27. D-Ribulokinase (RBK_D), EC 2.7.1.47
   ATP + D-ribulose => ADP + proton + D-ribulose 5-phosphate(2-)  (cytosol)
   Genes: (EC75_RS19755 or WP_000951856.1) or (EC75_RS16090 or WP_001195630.1)

28. L-ribulokinase (L-ribulose) (RBK_L1), EC 2.7.1.16
   ATP + L-Ribulose => ADP + proton + L-Ribulose 5-phosphate  (cytosol)
   Genes: EC75_RS19755 or WP_000951856.1

29. Xylulokinase (XYLK), EC 2.7.1.17
   ATP + D-xylulose => ADP + proton + D-xylulose 5-phosphate(2-)  (cytosol)
   Genes: EC75_RS21340